One subsystem of 1122921.3 (emmamglass/ProbioticsAndWomensHealth), a genome-scale metabolic model of Paenibacillus massiliensis 2301065 = DSM 16942: 5 reactions and 16 genes.
The model file names no subsystems; reactions are grouped by the subsystem or pathway that their identifiers have in BiGG, VMH, KEGG or MetaCyc, so a group may be only a fragment of its pathway.
Identifiers like pta:HPL003_25055 are KEGG genes, often of other species, which seem to stand in for this genome's matching genes.

1. ATP:carbamate phosphotransferase, EC 2.7.2.2
   Carbamate + ATP <=> ADP + Carbamoylphosphate  (cytosol)
   Genes: pta:HPL003_25055 or haxi:HAALTHF_04080n or pta:HPL003_25060 or mpl:Mpal_0836

2. reduced ferredoxin:dinitrogen oxidoreductase (ATP-hydrolysing), EC 1.18.6.1
   N2 + 16 H2O + 16 ATP + 8 Reducedferredoxin <=> H2 + 16 ADP + 16 Phosphate + 2 NH3 + 6 H+ + 8 Oxidizedferredoxin  (cytosol)
   Genes: geo:Geob_2455 or chd:Calhy_2145 or mvn:Mevan_1152

3. ethylnitronate:oxygen 2-oxidoreductase (nitrite-forming), EC 1.13.12.16
   Ethylnitronate + O2 + H+ + FMNH2 <=> H2O + FMN + Acetaldehyde + Nitrite  (cytosol)
   Genes: bao:BAMF_2926 or abut:Ami103574_14870

4. ammonium-hydroxide:NADP+ oxidoreductase, EC 1.7.1.4
   Nitrite + 3 NADH + 4 H+ => NH4OH + H2O + 3 NAD  (cytosol)
   Genes: ppol:X809_32115 or pxl:BS614_08375 or pkb:B4V02_09350 or drt:Dret_1495 or psab:PSAB_16855 or pbv:AR543_06940

5. Hydroxylamine Reductase (Nadh), EC 1.7.1.10, 1.7.99.1
   Hydroxylamine + NADH + 2 H+ => H2O + NAD + NH3  (cytosol)
   Genes: plw:D5F53_24505

Genes: ppol:X809_32115, pxl:BS614_08375, pkb:B4V02_09350, drt:Dret_1495, psab:PSAB_16855, pbv:AR543_06940, pta:HPL003_25055, haxi:HAALTHF_04080n, pta:HPL003_25060, mpl:Mpal_0836, geo:Geob_2455, chd:Calhy_2145, mvn:Mevan_1152, bao:BAMF_2926, abut:Ami103574_14870, plw:D5F53_24505

Subsystem: Nitrogen metabolism